Citric acid cycle in Streptococcus mutans S1B
Subsystem of AGORA2 Streptococcus mutans S1B, a genome-scale metabolic model of Streptococcus mutans S1B, version 2.01. It holds 8 reactions and 11 genes.

- Citrate <-> cis-Aconitate + H2O in the cytosol. aconitase (half-reaction A, Citrate hydro-lyase) (EC 4.2.1.3), encoded by (WP_002264210.1 or SMU102_RS07750) and unknown gene.
- cis-Aconitate + H2O <-> Isocitrate in the cytosol. aconitase (half-reaction B, Isocitrate hydro-lyase) (EC 4.2.1.3), encoded by (WP_002264210.1 or SMU102_RS07750) and unknown gene.
- Isocitrate + NADP+ -> 2-Oxoglutarate + CO2 + NADPH in the cytosol. Isocitrate Dehydrogenase (NADP) (EC 1.1.1.42), encoded by 857105.3.390_7.peg.
- Citrate -> Acetate + Oxaloacetate in the cytosol. Citrate Lyase (EC 4.1.3.6), encoded by SMU102_RS01910 or SMU102_RS01915 or SMU102_RS01905.
- ITP(3-) + Oxaloacetate -> CO2 + IDP(3-) + Phosphoenolpyruvate in the cytosol. ITP oxaloacetate carboxy lyase adding ITP phosphoenolpyruvate forming, irreversible, encoded by SMU102_RS07300 or WP_002264265.1.
- Citrate + CoA + H+ <-> Acetyl-CoA + H2O + Oxaloacetate in the cytosol. Oxaloacetate synthase, reversible (EC 2.3.3.1, 2.3.3.3, 4.1.3.7), encoded by 857105.3.389.peg.
- ATP + Oxaloacetate -> ADP + CO2 + Phosphoenolpyruvate in the cytosol. phosphoenolpyruvate carboxykinase (EC 4.1.1.49), encoded by SMU102_RS06775.
- L-malate + NAD+ -> CO2 + NADH + Pyruvate in the cytosol. malic enzyme (NAD) (EC 1.1.1.38), encoded by SMU102_RS04290.